De Novo Triacylglycerol Biosynthesis TG(16:0/22:4(7Z,10Z,13Z,16Z)/14:1(9Z)) (SMP0152037)

Organism: Bos taurus
Category: Metabolite Pathway / Metabolic
Propagated by homology from SMP0018050

Summary:
A triglyceride (TG, triacylglycerol, TAG, or triacylglyceride) is an ester derived from glycerol and three fatty acids. Triglycerides are the main constituents of body fat in humans and other animals, as well as vegetable fat. They are also present in the blood to enable the bidirectional transference of adipose fat and blood glucose from the liver, and are a major component of human skin oils. (Wikipedia) De novo biosynthesis of triglycerides is also known as the phosphatidic acid pathway, and it is mainly associated with the liver and adipose tissue. All membrane-localized enzymes are coloured dark green in the image. First, dihydroxyacetone phosphate (or glycerone phosphate) from glycolysis is used by the cytosolic enzyme glycerol-3-phosphate dehydrogenase [NAD(+)] to synthesize sn-glycerol 3-phosphate. Second, the mitochondrial outer membrane enzyme glycerol-3-phosphate acyltransferase esterifies an acyl-group to the sn-1 position of sn-glycerol 3-phosphate to form 1-acyl-sn-glycerol 3-phosphate (lysophosphatidic acid or LPA). The next three steps are localized to the endoplasmic reticulum membrane. The enzyme 1-acyl-sn-glycerol-3-phosphate acyltransferase converts LPA into phosphatidic acid (1,2-diacyl-sn-glycerol 3-phosphate) by esterifying an acyl-group to the sn-2 position of the glycerol backbone. Next, magnesium-dependent phosphatidate phosphatase catalyzes the conversion of phosphatidic acid into diacylglycerol. Last, the enzyme diacylglycerol O-acyltransferase synthesizes triacylglycerol from diacylglycerol and a fatty acyl-CoA.

Reactions among these elements:
1. Dihydroxyacetone phosphate + NADH => Glycerol 3-phosphate + NAD; catalyst: Glycerol-3-phosphate dehydrogenase [NAD(+)], cytoplasmic (GPD1)
2. LysoPA(16:0/0:0) + Adrenoyl-CoA => Coenzyme A + PA(16:0/22:4(7Z,10Z,13Z,16Z)); catalyst: 1-Acyl-sn-glycerol-3-phosphate acyltransferase (AGPAT1)
3. PA(16:0/22:4(7Z,10Z,13Z,16Z)) + Water => DG(16:0/22:4(7Z,10Z,13Z,16Z)/0:0) + Phosphate; catalyst: Phosphatidate phosphatase
4. DG(16:0/22:4(7Z,10Z,13Z,16Z)/0:0) + Myristoleoyl-CoA => TG(16:0/22:4(7Z,10Z,13Z,16Z)/14:1(9Z)) + Coenzyme A; catalyst: Diacylglycerol O-acyltransferase

Proteins:
Glycerol-3-phosphate dehydrogenase [NAD(+)], cytoplasmic (GPD1, Q5EA88)

Metabolites:
Adrenoyl-CoA; Coenzyme A; DG(16:0/22:4(7Z,10Z,13Z,16Z)/0:0); Dihydroxyacetone phosphate; Glycerol 3-phosphate; Hydrogen Ion; LysoPA(16:0/0:0); Myristoleoyl-CoA; NAD; NADH; PA(16:0/22:4(7Z,10Z,13Z,16Z)); Phosphate; TG(16:0/22:4(7Z,10Z,13Z,16Z)/14:1(9Z)); Water

References:
PMID 16305752, PMID 16276094, PMID 11860120, PMID 19393038, PMID 11827942, PMID 12077321